One subsystem of AGORA 1.03 Rudanella lutea DSM 19387, a genome-scale metabolic model of Rudanella lutea DSM 19387: 17 reactions and 9 genes.

- Glyceraldehyde 3-phosphate + H+ + pyruvate -> CO2 + 1-deoxy-D-xylulose 5-phosphate in the cytosol. 1-deoxy-D-xylulose 5-phosphate synthase (EC 2.2.1.7), encoded by 1089547.3.peg.3144.
- 1-deoxy-D-xylulose 5-phosphate + H+ + NADPH <-> 2-C-methyl-D-erythritol 4-phosphate + NADP+ in the cytosol. 1-deoxy-D-xylulose reductoisomerase, reversible, encoded by g.29244.CDS.2256.
- 2-C-methyl-D-erythritol 4-phosphate + CTP + H+ -> 4-(cytidine 5-diphospho)-2-C-methyl-D-erythritol + Diphosphate in the cytosol. 2-C-methyl-D-erythritol 4-phosphate cytidylyltransferase (EC 2.7.7.60), encoded by g.29244.CDS.2743.
- 4-(cytidine 5-diphospho)-2-C-methyl-D-erythritol + ATP -> 2-phospho-4-(cytidine 5-diphospho)-2-C-methyl-D-erythritol + ADP + H+ in the cytosol. 4-(cytidine 5-diphospho)-2-C-methyl-D-erythritol kinase (EC 2.7.1.148), encoded by g.29244.CDS.2488.
- 2-phospho-4-(cytidine 5-diphospho)-2-C-methyl-D-erythritol -> 2-C-methyl-D-erythritol 2,4-cyclodiphosphate + CMP in the cytosol. 2-C-methyl-D-erythritol 2,4-cyclodiphosphate synthase (EC 4.6.1.12), encoded by g.29244.CDS.3353.
- 2-C-methyl-D-erythritol 2,4-cyclodiphosphate + NADH -> 1-hydroxy-2-methyl-2-(E)-butenyl 4-diphosphate + H2O + NAD+ in the cytosol. 2C-methyl-D-erythritol 2,4 cyclodiphosphate dehydratase, encoded by g.29244.CDS.452.
- 1-hydroxy-2-methyl-2-(E)-butenyl 4-diphosphate + H+ + NADH -> Dimethylallyl diphosphate + H2O + NAD+ in the cytosol. 1-hydroxy-2-methyl-2-(E)-butenyl 4-diphosphate reductase (dmpp) (EC 1.17.1.2), encoded by g.29244.CDS.3319.
- 1-hydroxy-2-methyl-2-(E)-butenyl 4-diphosphate + H+ + NADPH <-> Dimethylallyl diphosphate + H2O + NADP+ in the cytosol. 4-hydroxy-3-methylbut-2-enyl diphosphate reductase (NADP), reversible, encoded by g.29244.CDS.3319.
- 1-hydroxy-2-methyl-2-(E)-butenyl 4-diphosphate + H+ + NADH -> H2O + Isopentenyl diphosphate + NAD+ in the cytosol. 1-hydroxy-2-methyl-2-(E)-butenyl 4-diphosphate reductase (ipdp) (EC 1.17.1.2), encoded by g.29244.CDS.3319.
- 2-trans,6-trans,10-trans-geranylgeranyl diphosphate(3-) + Isopentenyl diphosphate -> all-trans-Pentaprenyl diphosphate + Diphosphate in the cytosol. geranylgeranyltranstransferase (EC 2.5.1.81), encoded by g.29244.CDS.4821.
- Isopentenyl diphosphate + all-trans-Pentaprenyl diphosphate -> all-trans-Hexaprenyl diphosphate + Diphosphate in the cytosol. trans-pentaprenyltranstransferase (EC 2.5.1.-), encoded by g.29244.CDS.4821.
- all-trans-Hexaprenyl diphosphate + Isopentenyl diphosphate -> all-trans-Heptaprenyl diphosphate + Diphosphate in the cytosol. trans-hexaprenyltranstransferase (EC 2.5.1.-), encoded by g.29244.CDS.4821.
- all-trans-Heptaprenyl diphosphate + Isopentenyl diphosphate -> all-trans-Octaprenyl diphosphate + Diphosphate in the cytosol. all-trans-Heptaprenyltransferase, encoded by g.29244.CDS.4821.
- 1-hydroxy-2-methyl-2-(E)-butenyl 4-diphosphate + H+ + NADPH -> H2O + Isopentenyl diphosphate + NADP+ in the cytosol. isopentenyl-diphosphateNAD(P)+ oxidoreductase, encoded by g.29244.CDS.3319.
- 2 2-trans,6-trans,10-trans-geranylgeranyl diphosphate(3-) <-> Prephytoene diphosphate + Diphosphate in the cytosol. geranylgeranyltransferase, encoded by g.29244.CDS.2354.
- Prephytoene diphosphate <-> Phytoene + Diphosphate in the cytosol. geranylgeranyltransferase, encoded by g.29244.CDS.2354.
- Prephytoene diphosphate <-> 15-cis-Phytoene + Diphosphate in the cytosol. geranylgeranyltransferase, encoded by g.29244.CDS.2354.

Subsystem: Terpenoid backbone biosynthesis